Generated by homology with MetaCyc database (JunGeng/Microbiota-D3): UDP-N-acetyl-D-glucosamine biosynthesis II
Organism: Lactobacillus ultunensis DSM 16047
4 reactions and 5 genes.

1. glucokinase;alpha-D-glucopyranose 6-kinase;ATP:D-glucose 6-phosphotransferase;hexokinase, EC 2.7.1.1, 2.7.1.2
   ATP + D-Glucose => ADP + D-glucose-6-phosphate + H+  (system)
   Genes: WP_007125464.1 or WP_007126727.1

2. phosphohexose isomerase;phosphoglucose isomerase;glucose-6-phosphate isomerase;Glucose-6-phosphate isomerase;glucose 6-phosphate isomerase, EC 5.3.1.9
   D-glucose-6-phosphate <=> beta-D-fructofuranose 6-phosphate  (system)
   Genes: WP_007125324.1

3. glutamine:fructose-6-phosphate amidotransferase;D-glucosamine-6-phosphate synthase;glutaminemdashfructose-6-phosphate transaminase;glucosamine:fructose-6-phosphate aminotransferase;L-glutaminemdashD-fructose-6-phosphate aminotransferase;glucosamine-fructose-6-phosphate aminotransferase, EC 2.6.1.16
   beta-D-fructofuranose 6-phosphate + L-glutamine <=> D-Glucosamine phosphate + L-glutamate  (system)
   Genes: WP_007125008.1

4. UDP-N-acetylglucosamine pyrophosphorylase;N-acetylglucosamine-1-phosphate uridylyltransferase;N-acetylglucosamine-1-phosphate uridyltransferase;UDP-N-acetylglucosamine diphosphorylase, EC 2.7.7.23
   N-acetyl-alpha-D-glucosamine 1-phosphate + H+ + UTP => diphosphate + UDP-N-acetyl-alpha-D-glucosamine  (system)
   Genes: WP_007126716.1